One subsystem of model_1 (rafaefarrukh/BSc_Thesis), a genome-scale metabolic model of an organism or community that the file does not name: 42 reactions and 26 genes.
The model file names no subsystems; reactions are grouped by the subsystem or pathway that their identifiers have in BiGG, VMH, KEGG or MetaCyc, so a group may be only a fragment of its pathway.

1. Coprogen Fe-loading reaction (spontaneaous)
   Coprogen unloaded (no Fe(III)) + Iron (Fe3+) => Coprogen  (extracellular space)
   Genes: none (spontaneous)

2. 23dhbsz3 Fe III sequestration
   2-3-dihydroxybenzoylserine trimer + Iron (Fe3+) => 2-3-dihydroxybenzoylserine trimer-Fe-III  (extracellular space)
   Genes: none (spontaneous)

3. FMNH2-dependent monooxygenase, EC 1.14.14.5
   Reduced FMN + Isethionic acid + O2 => FMN C17H19N4O9P + Glycolaldehyde + H2O + H+ + Sulfite  (cytosol)

4. FMNH2-dependent monooxygenase (ethanesulfonate)
   Ethanesulfonate + Reduced FMN + O2 => Acetaldehyde + FMN C17H19N4O9P + H2O + H+ + Sulfite  (cytosol)

5. FMNH2-dependent monooxygenase (butanesulfonate), EC 1.14.14.5
   Butanesulfonate + Reduced FMN + O2 => Butanal + FMN C17H19N4O9P + H2O + H+ + Sulfite  (cytosol)

6. FMNH2-dependent monooxygenase (sulfoacetate)
   Reduced FMN + O2 + Sulfoacetate => FMN C17H19N4O9P + Glyoxylate + H2O + H+ + Sulfite  (cytosol)

7. Dicitrate Fe(III) binding (spontaneous)
   2 Citrate + Iron (Fe3+) => Fe(III)dicitrate  (extracellular space)
   Genes: none (spontaneous)

8. Iron (III) transport via ABC system (periplasm to cytoplasm), EC 3.6.3.30
   ATP [cytosol] + Iron (Fe3+) [periplasm] + H2O [cytosol] => ADP [cytosol] + Iron (Fe3+) [cytosol] + H+ [cytosol] + Phosphate [cytosol]
   Genes: BHNFPM_00784 or (BHNFPM_00785 and BHNFPM_00786) or (BHNFPM_00915 and BHNFPM_00917) or (BHNFPM_00915 and BHNFPM_02631 and BHNFPM_00784)

9. Enterobactin Fe(III) binding (spontaneous)
   Enterochelin + Iron (Fe3+) => Fe-enterobactin  (extracellular space)
   Genes: none (spontaneous)

10. Ferroxamine Fe3-loading reaction (spontaneous)
   Iron (Fe3+) + Ferroxamine minus Fe(3) => Generic ferrioxamine-Fe-III  (extracellular space)
   Genes: none (spontaneous)

11. Hydrogen sulfide oxidation
   Hydrogen sulfide + 2 O2 => 2 H+ + Sulfate  (cytosol)
   Genes: none (spontaneous)

12. Mercury (Hg+2) ABC transporter (periplasm)
   ATP [cytosol] + H2O [cytosol] + Mercury charged 2 [cytosol] => ADP [cytosol] + H+ [cytosol] + Mercury charged 2 [periplasm] + Phosphate [cytosol]
   Genes: BHNFPM_01197

13. Mercury (Hg+2) transport out via proton antiport (periplasm)
   H+ [periplasm] + Mercury charged 2 [cytosol] => H+ [cytosol] + Mercury charged 2 [periplasm]
   Genes: BHNFPM_01297 or BHNFPM_03774

14. Potassium ABC transporter (periplasm), EC 3.6.3.10, 3.6.3.12
   ATP [cytosol] + H2O [cytosol] + Potassium [periplasm] => ADP [cytosol] + H+ [cytosol] + Potassium [cytosol] + Phosphate [cytosol]
   Genes: BHNFPM_03607 and BHNFPM_03609

15. Manganese (Mn+2) transport out via proton antiport (periplasm)
   H+ [periplasm] + Manganese [cytosol] => H+ [cytosol] + Manganese [periplasm]
   Genes: BHNFPM_01297 or BHNFPM_03774

16. Molybdate transport via ABC system (periplasm), EC 3.6.3.29
   ATP [cytosol] + H2O [cytosol] + Molybdate [periplasm] => ADP [cytosol] + H+ [cytosol] + Molybdate [cytosol] + Phosphate [cytosol]
   Genes: (BHNFPM_00318 and BHNFPM_00319) or (BHNFPM_00318 and BHNFPM_00319 and BHNFPM_00677) or (BHNFPM_00678 and BHNFPM_00679 and BHNFPM_00680 and BHNFPM_00677)

17. Sodium transport out via proton antiport (cytoplasm to periplasm)
   H+ [periplasm] + Sodium [cytosol] => H+ [cytosol] + Sodium [periplasm]
   Genes: BHNFPM_00584 or BHNFPM_03962

18. Ammonia reversible transport (periplasm)
   Ammonium [periplasm] => Ammonium [cytosol]
   Genes: none (spontaneous)

19. Nitric Oxide Synthase (intermediate forming)
   L-Arginine + NADPH + O2 => H2O + NADP+ + N-(omega)-Hydroxyarginine  (cytosol)
   Genes: BHNFPM_00629

20. N-omega-Hydroxyarginine NADPH oxygen oxidoreductase
   NADPH + 2 N-(omega)-Hydroxyarginine + O2 <=> 2 L-Citrulline + 3 H+ + NADP+ + 2 Nitric oxide  (cytosol)
   Genes: BHNFPM_00629

21. O2 transport via diffusion (periplasm)
   O2 [periplasm] <=> O2 [cytosol]
   Genes: none (spontaneous)

22. Phosphate reversible transport via symport (periplasm)
   H+ [periplasm] + Phosphate [periplasm] => H+ [cytosol] + Phosphate [cytosol]

23. Salmochelin s2 Fe III sequestration
   Iron (Fe3+) + Salmochelin-S2 => Salmochelin-S2-Fe-III  (extracellular space)
   Genes: none (spontaneous)

24. Salmochelin S4 Fe III binding spontaneous
   Iron (Fe3+) + Salmochelin-S4 => Salmochelin-S4-Fe-III  (extracellular space)
   Genes: none (spontaneous)

25. Sulfate transport via ABC system (periplasm), EC 3.6.3.25
   ATP [cytosol] + H2O [cytosol] + Sulfate [periplasm] => ADP [cytosol] + H+ [cytosol] + Phosphate [cytosol] + Sulfate [cytosol]
   Genes: BHNFPM_00318 or (BHNFPM_00319 and BHNFPM_00318) or (BHNFPM_00318 and BHNFPM_00677) or (BHNFPM_00319 and BHNFPM_00318 and BHNFPM_00677) or (BHNFPM_00678 and BHNFPM_00679 and BHNFPM_00680 and BHNFPM_00677)

26. Thiosulfate transport via ABC system (periplasm), EC 3.6.3.25
   ATP [cytosol] + H2O [cytosol] + Thiosulfate [periplasm] => ADP [cytosol] + H+ [cytosol] + Phosphate [cytosol] + Thiosulfate [cytosol]
   Genes: BHNFPM_00318 or (BHNFPM_00319 and BHNFPM_00318) or (BHNFPM_00318 and BHNFPM_00677) or (BHNFPM_00319 and BHNFPM_00318 and BHNFPM_00677) or (BHNFPM_00678 and BHNFPM_00679 and BHNFPM_00680 and BHNFPM_00677)

27. Cadmium (Cd+2) ABC transporter (periplasm), EC 3.6.3.3, 3.6.3.46
   ATP [cytosol] + Cadmium [cytosol] + H2O [cytosol] => ADP [cytosol] + Cadmium [periplasm] + H+ [cytosol] + Phosphate [cytosol]
   Genes: BHNFPM_01197

28. Cadmium (+2) transport in via permease (no H+)
   Cadmium [periplasm] => Cadmium [cytosol]

29. Cadmium (Cd+2) transport out via proton antiport (periplasm)
   Cadmium [cytosol] + H+ [periplasm] => Cadmium [periplasm] + H+ [cytosol]
   Genes: BHNFPM_01297 or BHNFPM_03774

30. Cobalt (Co+2) ABC transporter (periplasm)
   ATP [cytosol] + Co2+ [cytosol] + H2O [cytosol] => ADP [cytosol] + Co2+ [periplasm] + H+ [cytosol] + Phosphate [cytosol]
   Genes: BHNFPM_00626 or BHNFPM_01197

31. Cobalt II transport via ABC system periplasm I
   ATP [cytosol] + Co2+ [periplasm] + H2O [cytosol] => ADP [cytosol] + Co2+ [cytosol] + H+ [cytosol] + Phosphate [cytosol]
   Genes: BHNFPM_00626

32. Cobalt (Co+2) transport out via proton antiport (periplasm)
   Co2+ [cytosol] + H+ [periplasm] => Co2+ [periplasm] + H+ [cytosol]
   Genes: BHNFPM_01297 or BHNFPM_03774

33. Copper (Cu+2) ABC transporter (periplasm), EC 3.6.3.4
   ATP [cytosol] + Copper [cytosol] + H2O [cytosol] => ADP [cytosol] + Copper [periplasm] + H+ [cytosol] + Phosphate [cytosol]
   Genes: BHNFPM_01197

34. Copper transport in via permease (no H+)
   Copper [periplasm] => Copper [cytosol]

35. Iron (II) transport via ABC system (periplasm)
   ATP [cytosol] + Fe2+ [periplasm] + H2O [cytosol] => ADP [cytosol] + Fe2+ [cytosol] + H+ [cytosol] + Phosphate [cytosol]
   Genes: BHNFPM_03095 or BHNFPM_04457

36. Iron (Fe+2) transport out via proton antiport (periplasm)
   Fe2+ [cytosol] + H+ [periplasm] => Fe2+ [periplasm] + H+ [cytosol]
   Genes: BHNFPM_01297 or BHNFPM_03774

37. Nickle (Ni+2) ABC transporter (periplasm), EC 3.6.3.24
   ATP [cytosol] + H2O [cytosol] + Nickel [cytosol] => ADP [cytosol] + H+ [cytosol] + Nickel [periplasm] + Phosphate [cytosol]
   Genes: BHNFPM_01197

38. Nickel transport via ABC system (uptake, periplasm), EC 3.6.3.24
   ATP [cytosol] + H2O [cytosol] + Nickel [periplasm] => ADP [cytosol] + H+ [cytosol] + Nickel [cytosol] + Phosphate [cytosol]
   Genes: BHNFPM_00626 or BHNFPM_03968 or (BHNFPM_03969 and BHNFPM_03968)

39. Nickle (Ni+2) transport out via proton antiport (periplasm)
   H+ [periplasm] + Nickel [cytosol] => H+ [cytosol] + Nickel [periplasm]
   Genes: BHNFPM_01297 or BHNFPM_03774

40. Zinc (Zn+2) ABC transporter, efflux (periplasm), EC 3.6.3.5
   ATP [cytosol] + H2O [cytosol] + Zinc [cytosol] => ADP [cytosol] + H+ [cytosol] + Phosphate [cytosol] + Zinc [periplasm]
   Genes: BHNFPM_01197

41. Zinc (Zn+2) transport via ABC system (periplasm), EC 3.6.3.5
   ATP [cytosol] + H2O [cytosol] + Zinc [periplasm] => ADP [cytosol] + H+ [cytosol] + Phosphate [cytosol] + Zinc [cytosol]
   Genes: BHNFPM_00507 or BHNFPM_00626

42. Zinc (Zn+2) transport out via proton antiport (periplasm)
   H+ [periplasm] + Zinc [cytosol] => H+ [cytosol] + Zinc [periplasm]
   Genes: BHNFPM_01297 or BHNFPM_03774

Genes: BHNFPM_01197, BHNFPM_01297, BHNFPM_03774, BHNFPM_00626, BHNFPM_03095, BHNFPM_04457, BHNFPM_00784, BHNFPM_00785, BHNFPM_00786, BHNFPM_00915, BHNFPM_00917, BHNFPM_02631, BHNFPM_03607, BHNFPM_03609, BHNFPM_00318, BHNFPM_00319, BHNFPM_00677, BHNFPM_00678, BHNFPM_00679, BHNFPM_00680, BHNFPM_00584, BHNFPM_03962, BHNFPM_03968, BHNFPM_03969, BHNFPM_00629, BHNFPM_00507

Subsystem: Inorganic Ion Transport and Metabolism